Bacteroides_vulgatus (ChildrenGutMicrobialGEMs): Valine, leucine and isoleucine degradation
Organism: an organism that the file does not name
5 reactions.

1. L-Leucine:2-oxoglutarate aminotransferase, EC 2.6.1.42
   2-Oxoglutarate + L-Leucine <=> L-Glutamate + 4MOP  (cytosol)
   KEGG R01090

2. L-Isoleucine:2-oxoglutarate aminotransferase, EC 2.6.1.42
   2-Oxoglutarate + L-Isoleucine <=> L-Glutamate + 3MOP  (cytosol)
   KEGG R02199

3. L-Valine:2-oxoglutarate aminotransferase, EC 2.6.1.42
   2-Oxoglutarate + L-Valine <=> L-Glutamate + 3-Methyl-2-oxobutanoate  (cytosol)
   KEGG R01214

4. 2 Methyl 3 oxopropanoyl CoA CoA carbonylmutase, EC 5.4.99.2
   L-methylmalonyl-CoA <=> Succinyl-CoA  (cytosol)
   KEGG R00833

5. 2 Methyl 3 oxopropanoyl CoA 2 epimerase, EC 5.1.99.1
   L-methylmalonyl-CoA <=> D-methylmalonyl-CoA  (cytosol)
   KEGG R02765